Pathway: Carbon fixation pathways in prokaryotes - Klebsiella pneumoniae subsp. pneumoniae HS11286
KEGG pathway kpm00720
Organism: Klebsiella pneumoniae subsp. pneumoniae HS11286 (Prokaryotes > Bacteria > Enterobacteria > Klebsiella)
The steps and any description are KEGG's general ones. This genome's genes are matched to them by orthology.
Class: Metabolism > Energy metabolism

Carbon fixation is an important pathway for autotrophs living in various environments. Plants and cyanobacteria fix CO2 as organic compounds using solar energy mainly by the reductive pentose phosphate cycle (also called Calvin cycle, Calvin-Benson cycle, or Calvin-Benson-Bassham cycle). There are, at least, five additional carbon fixation pathways known to exist in autotrophic bacteria and archaea, which differ in reducing compounds, energy source, and oxygen sensitivity of enzymes. (i) The reductive citric acid cycle (Arnon-Buchanan cycle) is found in microaerophiles and anaerobes, such as green sulfur bacteria. In one complete turn of this cycle, four molecules of CO2 are fixed by the enzymes that are sensitive to oxygen, resulting in the production of one molecule of oxaloacetate, which is itself an intermediate of the cycle. (ii) The reductive acetyl-CoA pathway (Wood-Ljungdahl pathway) is found in strictly anaerobic bacteria and archaea (Proteobacteria, Planctomycetes, Spirochaetes, and Euryarchaeota), some of which are methane-forming. A bifunctional enzyme, carbon monoxide dehydrogenase/acetyl-CoA synthase, catalyzes the reactions from CO2 to CO and from CO2 to a methyl group, and then to generate acetyl-CoA. (iii) The 3-hydroxypropionate bicycle is found in some green non-sulphur bacteria of the family Chloroflexaceae. In one complete turn of this bicycle, three molecules of bicarbonate are converted into one molecule of pyruvate. In addition, this bicycle provides the secondary benefit of useful intermediates for biosynthesis: acetyl-CoA, glyoxylate, and succinyl-CoA. (iv) The hydroxypropionate-hydroxybutyrate cycle is found in aerobic Crenarchaeota, Acidianus, Metallosphaera, and Sulfolobales. Some of the intermediates and the carboxylation reactions are the same as in the 3-hydroxypropionate bicycle. One complete turn of this cycle generates two molecules of acetyl-CoA, one of which is reutilized in the the cycle and the other is removed for cell material biosynthesis. (v) The dicarboxylate-hydroxybutyrate cycle was named after its intermediates: succinate (a kind of dicarboxylate) and hydroxybutyrate. This cycle has been found only in Ignicoccus hospitals, a strictly anaerobic hyperthermophilic archaea. Recent genome study suggests that this cycle may exist in Desulfurococcales (to which Ignicoccus belongs) and Thermoproteales (a taxon close to the origin of archaea). The first half of the cycle, from acetyl-CoA to succinate-CoA, corresponds to the reductive citric acid cycle and the latter half of the cycle, from succinate-CoA to two molecules of acetyl-CoA, corresponds to the hydroxypropionate-hydroxybutyrate cycle.

Phosphate acetyltransferase-acetate kinase pathway, acetyl-CoA => acetate (module M00579, complete in this genome):
1) Acetyl-CoA <=> Acetyl phosphate. Acetyl-CoA + Orthophosphate <=> CoA + Acetyl phosphate (R00230, EC 2.3.1.8). Catalysed by phosphate acetyltransferase: KPHS_37550.
2) Acetyl phosphate <=> Acetate. ATP + Acetate <=> ADP + Acetyl phosphate (R00315, EC 2.7.2.1). Catalysed by acetate kinase: KPHS_37540.

Reductive citrate cycle (Arnon-Buchanan cycle) (module M00173, partly present):
1) Acetyl-CoA => Pyruvate. 2 Reduced ferredoxin + Acetyl-CoA + CO2 + 2 H+ <=> 2 Oxidized ferredoxin + Pyruvate + CoA (R01196, EC 1.2.7.1). Catalysed by pyruvate-ferredoxin/flavodoxin oxidoreductase: KPHS_23530. Alternatively: Pyruvate + CoA + Oxidized flavodoxin <=> Acetyl-CoA + CO2 + Reduced flavodoxin (R10866, EC 1.2.8.1). Catalysed by pyruvate-ferredoxin/flavodoxin oxidoreductase: KPHS_23530.
2) Pyruvate => Phosphoenolpyruvate. ATP + Pyruvate + H2O <=> AMP + Phosphoenolpyruvate + Orthophosphate (R00199, EC 2.7.9.2). Catalysed by pyruvate, water dikinase: KPHS_31520.
3) Phosphoenolpyruvate => Oxaloacetate. Orthophosphate + Oxaloacetate <=> H2O + Phosphoenolpyruvate + CO2 (R00345, EC 4.1.1.31). Catalysed by phosphoenolpyruvate carboxylase: KPHS_00980.
4) Oxaloacetate => (S)-Malate. (S)-Malate + NAD+ <=> Oxaloacetate + NADH + H+ (R00342, EC 1.1.1.37). Catalysed by malate dehydrogenase: KPHS_47750.
5) (S)-Malate <=> Fumarate. (S)-Malate <=> Fumarate + H2O (R01082, EC 4.2.1.2). Catalysed by fumarate hydratase D: KPHS_31150; fumarate hydratase, class I: KPHS_24200, KPHS_24530; fumarate hydratase, class II: KPHS_24210.
6) Fumarate <=> Succinate. Quinone + Succinate <=> Hydroquinone + Fumarate (R02164, EC 1.3.5.1). Catalysed by succinate dehydrogenase flavoprotein subunit: KPHS_15660; succinate dehydrogenase iron-sulfur subunit: KPHS_15680; succinate dehydrogenase cytochrome b subunit: KPHS_15640; succinate dehydrogenase membrane anchor subunit: KPHS_15650; succinate dehydrogenase flavoprotein subunit: KPHS_04000; succinate dehydrogenase iron-sulfur subunit: KPHS_03990; succinate dehydrogenase subunit C: KPHS_03980; succinate dehydrogenase subunit D: KPHS_03970.
7) Succinate => Succinyl-CoA. ATP + Succinate + CoA <=> ADP + Orthophosphate + Succinyl-CoA (R00405, EC 6.2.1.5). Catalysed by succinyl-CoA synthetase alpha subunit: KPHS_15720; succinyl-CoA synthetase beta subunit: KPHS_15710.
8) Succinyl-CoA => 2-Oxoglutarate. Reaction R01197. No gene is listed for this step.
9) 2-Oxoglutarate => Isocitrate. Isocitrate + NADP+ <=> 2-Oxoglutarate + CO2 + NADPH + H+ (R00267, EC 1.1.1.42). Catalysed by isocitrate dehydrogenase: KPHS_20210.
10) Isocitrate => cis-Aconitate. Isocitrate <=> cis-Aconitate + H2O (R01900, EC 4.2.1.3). Catalysed by aconitate hydratase: KPHS_21790; aconitate hydratase 2 / 2-methylisocitrate dehydratase: KPHS_08450.
11) cis-Aconitate => Citrate. Citrate <=> cis-Aconitate + H2O (R01325, EC 4.2.1.3). Catalysed by aconitate hydratase: KPHS_21790; aconitate hydratase 2 / 2-methylisocitrate dehydratase: KPHS_08450.
12) Citrate => (3S)-Citryl-CoA. Reaction R01322. No gene is listed for this step.
13) (3S)-Citryl-CoA => Oxaloacetate + Acetyl-CoA. Reaction R00354. No gene is listed for this step.

Further reactions:
  Acetyl-CoA => Malonyl-CoA. ATP + Acetyl-CoA + HCO3- <=> ADP + Orthophosphate + Malonyl-CoA (R00742, EC 6.4.1.2). Catalysed by acetyl-CoA carboxylase, biotin carboxylase subunit: KPHS_47970; acetyl-CoA carboxylase carboxyl transferase subunit alpha: KPHS_09320; acetyl-CoA carboxylase carboxyl transferase subunit beta: KPHS_37750; acetyl-CoA carboxylase biotin carboxyl carrier protein: KPHS_47960.
  Acetoacetyl-CoA => Acetyl-CoA. 2 Acetyl-CoA <=> CoA + Acetoacetyl-CoA (R00238, EC 2.3.1.9). Catalysed by acetyl-CoA C-acetyltransferase: KPHS_26340, KPHS_30330, KPHS_43350.
  CO2 => Formate. CO2 + Hydrogen <=> Formate (R12754, EC 1.17.98.5). Catalysed by formate dehydrogenase (hydrogenase) / hydrogen-dependent carbon dioxide reductase: KPHS_03220, KPHS_03230, KPHS_30700.
  10-Formyltetrahydrofolate => 5,10-Methenyltetrahydrofolate. 5,10-Methenyltetrahydrofolate + H2O <=> 10-Formyltetrahydrofolate + H+ (R01655, EC 3.5.4.9). Catalysed by methylenetetrahydrofolate dehydrogenase (NADP+) / methenyltetrahydrofolate cyclohydrolase: KPHS_12330.
  5,10-Methenyltetrahydrofolate => 5,10-Methylenetetrahydrofolate. 5,10-Methylenetetrahydrofolate + NADP+ <=> 5,10-Methenyltetrahydrofolate + NADPH (R01220, EC 1.5.1.5). Catalysed by methylenetetrahydrofolate dehydrogenase (NADP+) / methenyltetrahydrofolate cyclohydrolase: KPHS_12330.
  5,10-Methylenetetrahydrofolate => 5-Methyltetrahydrofolate. 5-Methyltetrahydrofolate + NAD+ <=> 5,10-Methylenetetrahydrofolate + NADH + H+ (R07168, EC 1.5.1.54). Catalysed by methylenetetrahydrofolate reductase (NADH): KPHS_00920.
  Acetate => Acetyl-CoA. ATP + Acetate + CoA <=> AMP + Diphosphate + Acetyl-CoA (R00235, EC 6.2.1.1). Catalysed by acetyl-CoA synthetase: KPHS_03180.

Modules complete in this genome:
  Phosphate acetyltransferase-acetate kinase pathway, acetyl-CoA => acetate (M00579)
